One subsystem of Aliivibrio_sp_A11_bc57_testmultiplegenomes (TheMEMOLab/SalmonMicrobialGenomeAtlas_SMGA), a genome-scale metabolic model of an organism or community that the file does not name: 152 reactions and 203 genes (part 1 of 2).
The model file names no subsystems; reactions are grouped by the subsystem or pathway that their identifiers have in BiGG, VMH, KEGG or MetaCyc, so a group may be only a fragment of its pathway.

1. trehalose transport via PEP Pyr PTS
   Trehalose [extracellular space] + Phosphoenolpyruvate [cytosol] <=> Pyruvate [cytosol] + Alpha,alpha'-Trehalose 6-phosphate [cytosol]
   Genes: Aliivibrio_sp._A11_bc57__testmultiplegenomes.RAST.CDS.3616 or Aliivibrio_sp._A11_bc57__testmultiplegenomes.RAST.CDS.3616 or Aliivibrio_sp._A11_bc57__testmultiplegenomes.RAST.CDS.107

2. N Acetyl D glucosamine transport via PEP Pyr PTS
   N-Acetyl-D-glucosamine [extracellular space] + Phosphoenolpyruvate [cytosol] <=> Pyruvate [cytosol] + N-Acetyl-D-glucosamine 6-phosphate [cytosol]
   Genes: Aliivibrio_sp._A11_bc57__testmultiplegenomes.RAST.CDS.107

3. arbutin transport via PEP Pyr PTS
   Arbutin [extracellular space] + Phosphoenolpyruvate [cytosol] <=> Pyruvate [cytosol] + Arbutin 6-phosphate [cytosol]
   Genes: Aliivibrio_sp._A11_bc57__testmultiplegenomes.RAST.CDS.107

4. D fructose transport via PEP Pyr PTS
   D-Fructose [extracellular space] + Phosphoenolpyruvate [cytosol] <=> Pyruvate [cytosol] + D-Fructose 1-phosphate [cytosol]
   Genes: (Aliivibrio_sp._A11_bc57__testmultiplegenomes.RAST.CDS.3427 or Aliivibrio_sp._A11_bc57__testmultiplegenomes.RAST.CDS.4136) or Aliivibrio_sp._A11_bc57__testmultiplegenomes.RAST.CDS.107 or Aliivibrio_sp._A11_bc57__testmultiplegenomes.RAST.CDS.4136 or (Aliivibrio_sp._A11_bc57__testmultiplegenomes.RAST.CDS.4134 or Aliivibrio_sp._A11_bc57__testmultiplegenomes.RAST.CDS.3434 or Aliivibrio_sp._A11_bc57__testmultiplegenomes.RAST.CDS.3427) or (Aliivibrio_sp._A11_bc57__testmultiplegenomes.RAST.CDS.3434 or Aliivibrio_sp._A11_bc57__testmultiplegenomes.RAST.CDS.3427 or Aliivibrio_sp._A11_bc57__testmultiplegenomes.RAST.CDS.4134)

5. Galactitol transport via PEP Pyr PTS
   Galactitol [extracellular space] + Phosphoenolpyruvate [cytosol] <=> Pyruvate [cytosol] + Galactitol 1-phosphate [cytosol]
   Genes: Aliivibrio_sp._A11_bc57__testmultiplegenomes.RAST.CDS.107

6. D glucosamine transport via PEP Pyr PTS
   D-Glucosamine [extracellular space] + Phosphoenolpyruvate [cytosol] <=> Pyruvate [cytosol] + D-Glucosamine 6-phosphate [cytosol]
   Genes: Aliivibrio_sp._A11_bc57__testmultiplegenomes.RAST.CDS.107

7. maltose transport via PEP Pyr PTS
   Maltose [extracellular space] + Phosphoenolpyruvate [cytosol] <=> Pyruvate [cytosol] + Maltose 6'-phosphate [cytosol]
   Genes: Aliivibrio_sp._A11_bc57__testmultiplegenomes.RAST.CDS.2547 or Aliivibrio_sp._A11_bc57__testmultiplegenomes.RAST.CDS.107 or Aliivibrio_sp._A11_bc57__testmultiplegenomes.RAST.CDS.913 or Aliivibrio_sp._A11_bc57__testmultiplegenomes.RAST.CDS.913

8. D mannose transport via PEP Pyr PTS
   D-Mannose [extracellular space] + Phosphoenolpyruvate [cytosol] <=> Pyruvate [cytosol] + D-Mannose 6-phosphate [cytosol]
   Genes: Aliivibrio_sp._A11_bc57__testmultiplegenomes.RAST.CDS.107 or Aliivibrio_sp._A11_bc57__testmultiplegenomes.RAST.CDS.3431 or Aliivibrio_sp._A11_bc57__testmultiplegenomes.RAST.CDS.3431 or Aliivibrio_sp._A11_bc57__testmultiplegenomes.RAST.CDS.3431

9. Mannose 6 phosphate transport via phosphate antiport periplasm
   2 Phosphate [cytosol] + D-Mannose 6-phosphate [extracellular space] <=> 2 Phosphate [extracellular space] + D-Mannose 6-phosphate [cytosol]
   Genes: Aliivibrio_sp._A11_bc57__testmultiplegenomes.RAST.CDS.2930

10. mannitol transport via PEP Pyr PTS
   D-Mannitol [extracellular space] + Phosphoenolpyruvate [cytosol] <=> Pyruvate [cytosol] + D-Mannitol 1-phosphate [cytosol]
   Genes: Aliivibrio_sp._A11_bc57__testmultiplegenomes.RAST.CDS.107

11. salicin transport via PEP Pyr PTS
   Salicin [extracellular space] + Phosphoenolpyruvate [cytosol] <=> Pyruvate [cytosol] + salc6p [cytosol]
   Genes: Aliivibrio_sp._A11_bc57__testmultiplegenomes.RAST.CDS.107

12. sucrose transport via PEP Pyr PTS
   Sucrose [extracellular space] + Phosphoenolpyruvate [cytosol] <=> Pyruvate [cytosol] + Sucrose 6-phosphate [cytosol]
   Genes: Aliivibrio_sp._A11_bc57__testmultiplegenomes.RAST.CDS.4168 or Aliivibrio_sp._A11_bc57__testmultiplegenomes.RAST.CDS.4168 or Aliivibrio_sp._A11_bc57__testmultiplegenomes.RAST.CDS.107

13. N acetylmuramate transport via PEP Pyr PTS periplasm
   N-Acetylmuramate [extracellular space] + Phosphoenolpyruvate [cytosol] <=> Pyruvate [cytosol] + N-acetylmuramate 6-phosphate [cytosol]
   Genes: Aliivibrio_sp._A11_bc57__testmultiplegenomes.RAST.CDS.1093 or Aliivibrio_sp._A11_bc57__testmultiplegenomes.RAST.CDS.1093

14. D sorbitol transport via PEP Pyr PTS periplasm
   D-Sorbitol [extracellular space] + Phosphoenolpyruvate [cytosol] <=> Pyruvate [cytosol] + D-Sorbitol 6-phosphate [cytosol]
   Genes: Aliivibrio_sp._A11_bc57__testmultiplegenomes.RAST.CDS.107

15. phosphate transporting ATPase, EC 3.6.3.27, 3.A.1.7.-, 7.3.2.1
   ATP [cytosol] + H2O [cytosol] + Phosphate [extracellular space] => H+ [cytosol] + ADP [cytosol] + 2 Phosphate [cytosol]
   Genes: (Aliivibrio_sp._A11_bc57__testmultiplegenomes.RAST.CDS.409 or Aliivibrio_sp._A11_bc57__testmultiplegenomes.RAST.CDS.13 or Aliivibrio_sp._A11_bc57__testmultiplegenomes.RAST.CDS.3644) or (Aliivibrio_sp._A11_bc57__testmultiplegenomes.RAST.CDS.14 or Aliivibrio_sp._A11_bc57__testmultiplegenomes.RAST.CDS.408) or (Aliivibrio_sp._A11_bc57__testmultiplegenomes.RAST.CDS.406 or Aliivibrio_sp._A11_bc57__testmultiplegenomes.RAST.CDS.16) or (Aliivibrio_sp._A11_bc57__testmultiplegenomes.RAST.CDS.3898 or Aliivibrio_sp._A11_bc57__testmultiplegenomes.RAST.CDS.1099) or (Aliivibrio_sp._A11_bc57__testmultiplegenomes.RAST.CDS.407 or Aliivibrio_sp._A11_bc57__testmultiplegenomes.RAST.CDS.15)

16. Heme transport via ABC system
   ATP [cytosol] + H2O [cytosol] + Protoheme [extracellular space] => H+ [cytosol] + ADP [cytosol] + Phosphate [cytosol] + Protoheme [cytosol]
   Genes: Aliivibrio_sp._A11_bc57__testmultiplegenomes.RAST.CDS.182 or Aliivibrio_sp._A11_bc57__testmultiplegenomes.RAST.CDS.183 or Aliivibrio_sp._A11_bc57__testmultiplegenomes.RAST.CDS.181 or Aliivibrio_sp._A11_bc57__testmultiplegenomes.RAST.CDS.184

17. zinc transport via ABC system, EC 3.A.1.15.-, 7.2.2.s
   ATP [cytosol] + H2O [cytosol] + Zinc [extracellular space] => H+ [cytosol] + ADP [cytosol] + Phosphate [cytosol] + Zinc [cytosol]
   Genes: Aliivibrio_sp._A11_bc57__testmultiplegenomes.RAST.CDS.1411 or Aliivibrio_sp._A11_bc57__testmultiplegenomes.RAST.CDS.1414 or (Aliivibrio_sp._A11_bc57__testmultiplegenomes.RAST.CDS.1413 or Aliivibrio_sp._A11_bc57__testmultiplegenomes.RAST.CDS.1412)

18. sulfate transporting ATPase, EC 3.6.3.25
   ATP [cytosol] + H2O [cytosol] + Sulfate [extracellular space] => H+ [cytosol] + ADP [cytosol] + Phosphate [cytosol] + Sulfate [cytosol]
   Genes: Aliivibrio_sp._A11_bc57__testmultiplegenomes.RAST.CDS.110

19. sulfate transport in via proton symport, EC 2.A.53.-.-
   H+ [extracellular space] + Sulfate [extracellular space] <=> H+ [cytosol] + Sulfate [cytosol]
   Genes: Aliivibrio_sp._A11_bc57__testmultiplegenomes.RAST.CDS.260 or Aliivibrio_sp._A11_bc57__testmultiplegenomes.RAST.CDS.3110

20. ATP phosphohydrolase polar amino acid importing, EC 3.6.3.21, 3.A.1.3.-
   ATP [cytosol] + H2O [cytosol] + L-Arginine [extracellular space] => H+ [cytosol] + ADP [cytosol] + Phosphate [cytosol] + L-Arginine [cytosol]
   Genes: Aliivibrio_sp._A11_bc57__testmultiplegenomes.RAST.CDS.435 or Aliivibrio_sp._A11_bc57__testmultiplegenomes.RAST.CDS.437

21. TRANS RXNBWI 115637cemaizeexpARG
   L-Arginine [extracellular space] + H+ [extracellular space] <=> H+ [cytosol] + L-Arginine [cytosol]
   Genes: unknown gene

22. arginineornithine antiporter periplasm
   L-Arginine [extracellular space] + Ornithine [cytosol] <=> Ornithine [extracellular space] + L-Arginine [cytosol]
   Genes: Aliivibrio_sp._A11_bc57__testmultiplegenomes.RAST.CDS.788 or Aliivibrio_sp._A11_bc57__testmultiplegenomes.RAST.CDS.103

23. ornithine transport via ABC system, EC 3.6.3.21
   ATP [cytosol] + H2O [cytosol] + Ornithine [extracellular space] => H+ [cytosol] + ADP [cytosol] + Phosphate [cytosol] + Ornithine [cytosol]
   Genes: Aliivibrio_sp._A11_bc57__testmultiplegenomes.RAST.CDS.436 or Aliivibrio_sp._A11_bc57__testmultiplegenomes.RAST.CDS.435 or Aliivibrio_sp._A11_bc57__testmultiplegenomes.RAST.CDS.437 or Aliivibrio_sp._A11_bc57__testmultiplegenomes.RAST.CDS.438

24. putrescineornithine antiporter periplasm
   Putrescine [extracellular space] + Ornithine [cytosol] <=> Ornithine [extracellular space] + Putrescine [cytosol]
   Genes: Aliivibrio_sp._A11_bc57__testmultiplegenomes.RAST.CDS.3194

25. ATP phosphohydrolase glycerol 3 phosphate importing, EC 3.6.3.20, 7.6.2.j
   ATP [cytosol] + H2O [cytosol] + Glycerol 3-phosphate [extracellular space] => H+ [cytosol] + ADP [cytosol] + Phosphate [cytosol] + Glycerol 3-phosphate [cytosol]
   Genes: Aliivibrio_sp._A11_bc57__testmultiplegenomes.RAST.CDS.2974 or Aliivibrio_sp._A11_bc57__testmultiplegenomes.RAST.CDS.2977 or Aliivibrio_sp._A11_bc57__testmultiplegenomes.RAST.CDS.2975 or Aliivibrio_sp._A11_bc57__testmultiplegenomes.RAST.CDS.2976

26. TRANS RXNBWI 115531ce
   Glycerol 3-phosphate [extracellular space] + H+ [extracellular space] <=> H+ [cytosol] + Glycerol 3-phosphate [cytosol]
   Genes: Aliivibrio_sp._A11_bc57__testmultiplegenomes.RAST.CDS.570

27. monosaccharide transporting ATPase, EC 3.6.3.17
   ATP [cytosol] + H2O [cytosol] + D-Ribose [extracellular space] => H+ [cytosol] + ADP [cytosol] + Phosphate [cytosol] + D-Ribose [cytosol]
   Genes: Aliivibrio_sp._A11_bc57__testmultiplegenomes.RAST.CDS.685 or Aliivibrio_sp._A11_bc57__testmultiplegenomes.RAST.CDS.684 or Aliivibrio_sp._A11_bc57__testmultiplegenomes.RAST.CDS.687 or Aliivibrio_sp._A11_bc57__testmultiplegenomes.RAST.CDS.686

28. putrescine transport via ABC system, EC 3.6.3.31
   ATP [cytosol] + H2O [cytosol] + Putrescine [extracellular space] => H+ [cytosol] + ADP [cytosol] + Phosphate [cytosol] + Putrescine [cytosol]
   Genes: Aliivibrio_sp._A11_bc57__testmultiplegenomes.RAST.CDS.849 or (Aliivibrio_sp._A11_bc57__testmultiplegenomes.RAST.CDS.848 or Aliivibrio_sp._A11_bc57__testmultiplegenomes.RAST.CDS.847) or Aliivibrio_sp._A11_bc57__testmultiplegenomes.RAST.CDS.851 or Aliivibrio_sp._A11_bc57__testmultiplegenomes.RAST.CDS.850

29. ATP phosphohydrolase polar amino acid importing, EC 3.6.3.21
   ATP [cytosol] + H2O [cytosol] + L-Histidine [extracellular space] => H+ [cytosol] + ADP [cytosol] + Phosphate [cytosol] + L-Histidine [cytosol]
   Genes: Aliivibrio_sp._A11_bc57__testmultiplegenomes.RAST.CDS.436 or Aliivibrio_sp._A11_bc57__testmultiplegenomes.RAST.CDS.438

30. TRANS RXNBWI 115637cemaizeexpHIS
   H+ [extracellular space] + L-Histidine [extracellular space] <=> H+ [cytosol] + L-Histidine [cytosol]
   Genes: unknown gene

31. TRANS RXNAVI 26732cebrachyexpCPD 3609, EC 3.6.3.18, 3.6.3.19, 3.A.1.1.-
   ATP [cytosol] + H2O [cytosol] + Maltose [extracellular space] => H+ [cytosol] + ADP [cytosol] + Phosphate [cytosol] + Maltose [cytosol]
   Genes: (Aliivibrio_sp._A11_bc57__testmultiplegenomes.RAST.CDS.4176 or Aliivibrio_sp._A11_bc57__testmultiplegenomes.RAST.CDS.2902 or Aliivibrio_sp._A11_bc57__testmultiplegenomes.RAST.CDS.904 or Aliivibrio_sp._A11_bc57__testmultiplegenomes.RAST.CDS.3955 or Aliivibrio_sp._A11_bc57__testmultiplegenomes.RAST.CDS.3245) or Aliivibrio_sp._A11_bc57__testmultiplegenomes.RAST.CDS.2547 or (Aliivibrio_sp._A11_bc57__testmultiplegenomes.RAST.CDS.2901 or Aliivibrio_sp._A11_bc57__testmultiplegenomes.RAST.CDS.3954 or Aliivibrio_sp._A11_bc57__testmultiplegenomes.RAST.CDS.4177) or (Aliivibrio_sp._A11_bc57__testmultiplegenomes.RAST.CDS.3956 or Aliivibrio_sp._A11_bc57__testmultiplegenomes.RAST.CDS.4179 or Aliivibrio_sp._A11_bc57__testmultiplegenomes.RAST.CDS.2801 or Aliivibrio_sp._A11_bc57__testmultiplegenomes.RAST.CDS.2907) or (Aliivibrio_sp._A11_bc57__testmultiplegenomes.RAST.CDS.4178 or Aliivibrio_sp._A11_bc57__testmultiplegenomes.RAST.CDS.3953 or Aliivibrio_sp._A11_bc57__testmultiplegenomes.RAST.CDS.2900)

32. nickel transport via ABC system, EC 3.6.3.24, 7.2.2.i
   ATP [cytosol] + H2O [cytosol] + Nickel [extracellular space] => H+ [cytosol] + ADP [cytosol] + Phosphate [cytosol] + Nickel [cytosol]
   Genes: (Aliivibrio_sp._A11_bc57__testmultiplegenomes.RAST.CDS.1551 or Aliivibrio_sp._A11_bc57__testmultiplegenomes.RAST.CDS.1552) or Aliivibrio_sp._A11_bc57__testmultiplegenomes.RAST.CDS.1554 or Aliivibrio_sp._A11_bc57__testmultiplegenomes.RAST.CDS.1575 or Aliivibrio_sp._A11_bc57__testmultiplegenomes.RAST.CDS.1576 or Aliivibrio_sp._A11_bc57__testmultiplegenomes.RAST.CDS.1578 or Aliivibrio_sp._A11_bc57__testmultiplegenomes.RAST.CDS.1577 or (Aliivibrio_sp._A11_bc57__testmultiplegenomes.RAST.CDS.1555 or Aliivibrio_sp._A11_bc57__testmultiplegenomes.RAST.CDS.2314) or Aliivibrio_sp._A11_bc57__testmultiplegenomes.RAST.CDS.1574

33. thiamine transport via ABC system, EC 7.6.2.p
   ATP [cytosol] + H2O [cytosol] + Thiamin [extracellular space] => H+ [cytosol] + ADP [cytosol] + Phosphate [cytosol] + Thiamin [cytosol]
   Genes: Aliivibrio_sp._A11_bc57__testmultiplegenomes.RAST.CDS.2007 and Aliivibrio_sp._A11_bc57__testmultiplegenomes.RAST.CDS.2009 and Aliivibrio_sp._A11_bc57__testmultiplegenomes.RAST.CDS.2008

34. Thiamine transporter
   H+ [extracellular space] + Thiamin [extracellular space] <=> H+ [cytosol] + Thiamin [cytosol]
   Genes: unknown gene

35. Glycine betaine transport via ABC system, EC 3.A.1.12.-
   ATP [cytosol] + H2O [cytosol] + Glycine betaine [extracellular space] => H+ [cytosol] + ADP [cytosol] + Phosphate [cytosol] + Glycine betaine [cytosol]
   Genes: (Aliivibrio_sp._A11_bc57__testmultiplegenomes.RAST.CDS.1457 or Aliivibrio_sp._A11_bc57__testmultiplegenomes.RAST.CDS.3113 or Aliivibrio_sp._A11_bc57__testmultiplegenomes.RAST.CDS.3112) or Aliivibrio_sp._A11_bc57__testmultiplegenomes.RAST.CDS.1455 or Aliivibrio_sp._A11_bc57__testmultiplegenomes.RAST.CDS.1456

36. Glycine betaine transport via proton symport reversible, EC 2.A.1.6.-
   Glycine betaine [extracellular space] + H+ [extracellular space] <=> H+ [cytosol] + Glycine betaine [cytosol]
   Genes: Aliivibrio_sp._A11_bc57__testmultiplegenomes.RAST.CDS.1559 or Aliivibrio_sp._A11_bc57__testmultiplegenomes.RAST.CDS.748 or Aliivibrio_sp._A11_bc57__testmultiplegenomes.RAST.CDS.1088

37. D methionine transport via ABC system, EC 7.4.2.j
   ATP [cytosol] + H2O [cytosol] + D-Methionine [extracellular space] => H+ [cytosol] + ADP [cytosol] + Phosphate [cytosol] + D-Methionine [cytosol]
   Genes: Aliivibrio_sp._A11_bc57__testmultiplegenomes.RAST.CDS.1568 and Aliivibrio_sp._A11_bc57__testmultiplegenomes.RAST.CDS.1569

38. Vitamin ABC transport
   ATP [cytosol] + H2O [cytosol] + cbl3 [extracellular space] => H+ [cytosol] + ADP [cytosol] + Phosphate [cytosol] + cbl3 [cytosol]
   Genes: Aliivibrio_sp._A11_bc57__testmultiplegenomes.RAST.CDS.3206

39. ATP phosphohydrolase ferric ion transporting, EC 3.6.3.30, 7.2.2.e
   ATP [cytosol] + H2O [cytosol] + Iron (Fe3+) [extracellular space] => H+ [cytosol] + ADP [cytosol] + Phosphate [cytosol] + Iron (Fe3+) [cytosol]
   Genes: unknown gene

40. Uracil permease, EC 2.A.40.-.-
   H+ [extracellular space] + Uracil [extracellular space] <=> H+ [cytosol] + Uracil [cytosol]
   Genes: Aliivibrio_sp._A11_bc57__testmultiplegenomes.RAST.CDS.77 or Aliivibrio_sp._A11_bc57__testmultiplegenomes.RAST.CDS.77

41. Transport of cytidine extracellular
   Cytidine [extracellular space] + H+ [extracellular space] <=> H+ [cytosol] + Cytidine [cytosol]
   Genes: Aliivibrio_sp._A11_bc57__testmultiplegenomes.RAST.CDS.573

42. Uridine permease
   H+ [extracellular space] + Uridine [extracellular space] <=> H+ [cytosol] + Uridine [cytosol]
   Genes: Aliivibrio_sp._A11_bc57__testmultiplegenomes.RAST.CDS.573

43. Transport of thymidine extracellular
   H+ [extracellular space] + Thymidine [extracellular space] <=> H+ [cytosol] + Thymidine [cytosol]
   Genes: Aliivibrio_sp._A11_bc57__testmultiplegenomes.RAST.CDS.573

44. TRANS RXNBWI 115572cemaizeexpHYPOXANTHINE
   H+ [extracellular space] + Hypoxanthine [extracellular space] <=> H+ [cytosol] + Hypoxanthine [cytosol]
   Genes: Aliivibrio_sp._A11_bc57__testmultiplegenomes.RAST.CDS.2875

45. TRANS RXN 206ce, EC 2.A.40.-.-
   H+ [extracellular space] + Xanthine [extracellular space] <=> H+ [cytosol] + Xanthine [cytosol]
   Genes: Aliivibrio_sp._A11_bc57__testmultiplegenomes.RAST.CDS.2145 or Aliivibrio_sp._A11_bc57__testmultiplegenomes.RAST.CDS.2145

46. Transport of deoxycytidine extracellular
   Deoxycytidine [extracellular space] + H+ [extracellular space] <=> H+ [cytosol] + Deoxycytidine [cytosol]
   Genes: Aliivibrio_sp._A11_bc57__testmultiplegenomes.RAST.CDS.573 or (Aliivibrio_sp._A11_bc57__testmultiplegenomes.RAST.CDS.1121 or Aliivibrio_sp._A11_bc57__testmultiplegenomes.RAST.CDS.844 or Aliivibrio_sp._A11_bc57__testmultiplegenomes.RAST.CDS.1750 or Aliivibrio_sp._A11_bc57__testmultiplegenomes.RAST.CDS.2746)

47. TRANS RXNBWI 115525cemaizeexpNA plus
   2 H+ [cytosol] + Sodium [extracellular space] <=> 2 H+ [extracellular space] + Sodium [cytosol]
   Genes: Aliivibrio_sp._A11_bc57__testmultiplegenomes.RAST.CDS.736 or Aliivibrio_sp._A11_bc57__testmultiplegenomes.RAST.CDS.84 or Aliivibrio_sp._A11_bc57__testmultiplegenomes.RAST.CDS.2811 or Aliivibrio_sp._A11_bc57__testmultiplegenomes.RAST.CDS.2811 or Aliivibrio_sp._A11_bc57__testmultiplegenomes.RAST.CDS.2227 or (Aliivibrio_sp._A11_bc57__testmultiplegenomes.RAST.CDS.907 and Aliivibrio_sp._A11_bc57__testmultiplegenomes.RAST.CDS.3884) or Aliivibrio_sp._A11_bc57__testmultiplegenomes.RAST.CDS.3884 or Aliivibrio_sp._A11_bc57__testmultiplegenomes.RAST.CDS.2453 or Aliivibrio_sp._A11_bc57__testmultiplegenomes.RAST.CDS.1348 or Aliivibrio_sp._A11_bc57__testmultiplegenomes.RAST.CDS.183 or Aliivibrio_sp._A11_bc57__testmultiplegenomes.RAST.CDS.181 or Aliivibrio_sp._A11_bc57__testmultiplegenomes.RAST.CDS.184 or Aliivibrio_sp._A11_bc57__testmultiplegenomes.RAST.CDS.182 or Aliivibrio_sp._A11_bc57__testmultiplegenomes.RAST.CDS.2610 or Aliivibrio_sp._A11_bc57__testmultiplegenomes.RAST.CDS.4010

48. Alanine Sodium symporter
   L-Alanine [extracellular space] + Sodium [extracellular space] => L-Alanine [cytosol] + Sodium [cytosol]
   Genes: Aliivibrio_sp._A11_bc57__testmultiplegenomes.RAST.CDS.2703 or Aliivibrio_sp._A11_bc57__testmultiplegenomes.RAST.CDS.2753

49. TRANS RXNBWI 115637cemaizeexpL ALPHA ALANINE
   L-Alanine [extracellular space] + H+ [extracellular space] <=> H+ [cytosol] + L-Alanine [cytosol]
   Genes: Aliivibrio_sp._A11_bc57__testmultiplegenomes.RAST.CDS.2703 or Aliivibrio_sp._A11_bc57__testmultiplegenomes.RAST.CDS.2753

50. TRANS RXNBWI 115637cemaizeexpL ASPARTATE
   L-Aspartate [extracellular space] + H+ [extracellular space] <=> H+ [cytosol] + L-Aspartate [cytosol]
   Genes: Aliivibrio_sp._A11_bc57__testmultiplegenomes.RAST.CDS.1051 or Aliivibrio_sp._A11_bc57__testmultiplegenomes.RAST.CDS.1197

51. nonpolar amino acid transporting ATPase, EC 3.6.3.22
   ATP [cytosol] + H2O [cytosol] + L-Methionine [extracellular space] => H+ [cytosol] + ADP [cytosol] + Phosphate [cytosol] + L-Methionine [cytosol]
   Genes: (Aliivibrio_sp._A11_bc57__testmultiplegenomes.RAST.CDS.1569 and Aliivibrio_sp._A11_bc57__testmultiplegenomes.RAST.CDS.1568) or Aliivibrio_sp._A11_bc57__testmultiplegenomes.RAST.CDS.1567

52. TRANS RXNBWI 115637cemaizeexpMET
   H+ [extracellular space] + L-Methionine [extracellular space] <=> H+ [cytosol] + L-Methionine [cytosol]
   Genes: unknown gene

53. D glucose transport via PEP Pyr PTS
   D-Glucose [extracellular space] + Phosphoenolpyruvate [cytosol] => Pyruvate [cytosol] + D-Glucose 6-phosphate [cytosol]
   Genes: Aliivibrio_sp._A11_bc57__testmultiplegenomes.RAST.CDS.107 or Aliivibrio_sp._A11_bc57__testmultiplegenomes.RAST.CDS.913 or Aliivibrio_sp._A11_bc57__testmultiplegenomes.RAST.CDS.106 or (Aliivibrio_sp._A11_bc57__testmultiplegenomes.RAST.CDS.278 or Aliivibrio_sp._A11_bc57__testmultiplegenomes.RAST.CDS.3437) or (Aliivibrio_sp._A11_bc57__testmultiplegenomes.RAST.CDS.2849 or Aliivibrio_sp._A11_bc57__testmultiplegenomes.RAST.CDS.3315) or Aliivibrio_sp._A11_bc57__testmultiplegenomes.RAST.CDS.108 or (Aliivibrio_sp._A11_bc57__testmultiplegenomes.RAST.CDS.3437 or Aliivibrio_sp._A11_bc57__testmultiplegenomes.RAST.CDS.278) or Aliivibrio_sp._A11_bc57__testmultiplegenomes.RAST.CDS.913

54. Glucose 6 phosphate transport via phosphate antiport
   2 Phosphate [cytosol] + D-Glucose 6-phosphate [extracellular space] <=> 2 Phosphate [extracellular space] + D-Glucose 6-phosphate [cytosol]
   Genes: Aliivibrio_sp._A11_bc57__testmultiplegenomes.RAST.CDS.2930

55. TRANS RXNBWI 115637cemaizeexpLEU
   H+ [extracellular space] + L-Leucine [extracellular space] <=> H+ [cytosol] + L-Leucine [cytosol]
   Genes: unknown gene

56. TRANS RXNBWI 115637cemaizeexpILE
   H+ [extracellular space] + L-Isoleucine [extracellular space] <=> H+ [cytosol] + L-Isoleucine [cytosol]
   Genes: unknown gene

57. folate transport via proton simport
   Folate [extracellular space] + H+ [extracellular space] <=> H+ [cytosol] + Folate [cytosol]
   Genes: unknown gene

58. TRANS RXNBWI 115637cemaizeexpTHR
   H+ [extracellular space] + L-Threonine [extracellular space] <=> H+ [cytosol] + L-Threonine [cytosol]
   Genes: unknown gene

59. TRANS RXNBWI 115637cemaizeexpTYR, EC 2.A.3.1.-
   H+ [extracellular space] + L-Tyrosine [extracellular space] <=> H+ [cytosol] + L-Tyrosine [cytosol]
   Genes: Aliivibrio_sp._A11_bc57__testmultiplegenomes.RAST.CDS.1000 or Aliivibrio_sp._A11_bc57__testmultiplegenomes.RAST.CDS.1033 or Aliivibrio_sp._A11_bc57__testmultiplegenomes.RAST.CDS.1034

60. TRANS RXNBWI 115637cemaizeexpPHE, EC 2.A.3.1.-
   H+ [extracellular space] + L-Phenylalanine [extracellular space] <=> H+ [cytosol] + L-Phenylalanine [cytosol]
   Genes: unknown gene

61. TRANS RXNBWI 115637cemaizeexpSER, EC 2.A.42.-.-
   H+ [extracellular space] + L-Serine [extracellular space] <=> H+ [cytosol] + L-Serine [cytosol]
   Genes: Aliivibrio_sp._A11_bc57__testmultiplegenomes.RAST.CDS.1028

62. Pantothenate reversible transport via proton symport
   H+ [extracellular space] + pnto_R [extracellular space] <=> H+ [cytosol] + pnto_R [cytosol]
   Genes: unknown gene

63. Nicotinate transport Plasma membrane
   Nicotinate [extracellular space] <=> Nicotinate [cytosol]
   Genes: unknown gene

64. Inorganic phosphate transporter, EC 2.A.20.-.-
   H+ [cytosol] + Phosphate [cytosol] => H+ [extracellular space] + Phosphate [extracellular space]
   Genes: Aliivibrio_sp._A11_bc57__testmultiplegenomes.RAST.CDS.2577

65. phosphate transport inout via three Na plus symporter, EC 2.A.58.-.-
   3 Sodium [extracellular space] + Phosphate [extracellular space] => Phosphate [cytosol] + 3 Sodium [cytosol]
   Genes: Aliivibrio_sp._A11_bc57__testmultiplegenomes.RAST.CDS.1791

66. TRANS RXNBWI 115572cemaizeexpINOSINE
   H+ [extracellular space] + Inosine [extracellular space] <=> H+ [cytosol] + Inosine [cytosol]
   Genes: Aliivibrio_sp._A11_bc57__testmultiplegenomes.RAST.CDS.573

67. Transport of deoxyadenosine extracellular
   Deoxyadenosine [extracellular space] + H+ [extracellular space] <=> H+ [cytosol] + Deoxyadenosine [cytosol]
   Genes: Aliivibrio_sp._A11_bc57__testmultiplegenomes.RAST.CDS.573

68. TRANS RXN 203ce
   Adenosine [extracellular space] + H+ [extracellular space] <=> H+ [cytosol] + Adenosine [cytosol]
   Genes: Aliivibrio_sp._A11_bc57__testmultiplegenomes.RAST.CDS.573

69. TRANS RXNBWI 115401cemaizeexpOH
   H2O [extracellular space] <=> H2O [cytosol]
   Genes: Aliivibrio_sp._A11_bc57__testmultiplegenomes.RAST.CDS.651

70. TRANS RXN 173ce
   Ammonium [extracellular space] <=> Ammonium [cytosol]
   Genes: Aliivibrio_sp._A11_bc57__testmultiplegenomes.RAST.CDS.2661

71. CO2 transporter via diffusion
   CO2 [extracellular space] <=> CO2 [cytosol]
   Genes: unknown gene

72. TRANS RXNAVI 26568ce
   O2 [extracellular space] => O2 [cytosol]
   Genes: unknown gene

Subsystem: Transport